One subsystem of GCA_900637515.1 (dienerlab/2026_strain_course), a genome-scale metabolic model of an organism or community that the file does not name: 77 reactions and 5 genes.

1. Dodecanoyl-[acyl-carrier protein]:malonyl-CoA C-acyltransferase(decarboxylating, oxoacyl- and enoyl-reducing), EC 1.3.1.9
   H+ + NADH + (2E)-Dodecenoyl-[acp] -> NAD + Dodecanoyl-ACP  (cytosol)
   Genes: LR134375_1_1194 or LR134375_1_1201

2. dodecanoyl-[acyl-carrier-protein]:malonyl-[acyl-carrier-protein] C-acyltransferase (decarboxylating), EC 2.3.1.179, 2.3.1.41
   H+ + Dodecanoyl-ACP + Malonyl-acyl-carrierprotein- -> CO2 + 3-oxotetradecanoyl-acp + ACP  (cytosol)
   Genes: LR134375_1_1189 or LR134375_1_1195

3. (3R)-3-Hydroxytetradecanoyl-[acyl-carrier-protein]:NADP+ oxidoreductase, EC 1.1.1.100
   NADP + HMA <-> H+ + NADPH + 3-oxotetradecanoyl-acp  (cytosol)
   Genes: LR134375_1_1192

4. acetyl-CoA:[acyl-carrier-protein] S-acetyltransferase, EC 2.3.1.180
   Acetyl-CoA + ACP <-> CoA + Acetyl-ACP  (cytosol)
   Genes: LR134375_1_1195

5. Acyl-[acyl-carrier-protein]:malonyl-[acyl-carrier-protein] C-acyltransferase (decarboxylating), EC 2.3.1.179, 2.3.1.41
   H+ + Malonyl-acyl-carrierprotein- + Acetyl-ACP -> CO2 + Acetoacetyl-ACP + ACP  (cytosol)
   Genes: LR134375_1_1189 or LR134375_1_1195

6. (3R)-3-Hydroxybutanoyl-[acyl-carrier protein]:NADP+ oxidoreductase, EC 1.1.1.100
   NADP + (R)-3-Hydroxybutanoyl-[acyl-carrier protein] <-> H+ + NADPH + Acetoacetyl-ACP  (cytosol)
   Genes: LR134375_1_1192

7. (3R)-3-Hydroxybutanoyl-[acyl-carrier-protein] hydro-lyase, EC 4.2.1.59
   (R)-3-Hydroxybutanoyl-[acyl-carrier protein] -> H2O + But-2-enoyl-[acyl-carrier protein]  (cytosol)

8. Butyryl-[acyl-carrier protein]:malonyl-CoA C-acyltransferase(decarboxylating, oxoacyl- and enoyl-reducing), EC 1.3.1.9
   H+ + NADH + But-2-enoyl-[acyl-carrier protein] -> NAD + Butyryl-ACP  (cytosol)
   Genes: LR134375_1_1194 or LR134375_1_1201

9. butyryl-[acyl-carrier protein]:malonyl-[acyl-carrier-protein] C-acyltransferase (decarboxylating), EC 2.3.1.179, 2.3.1.41
   H+ + Butyryl-ACP + Malonyl-acyl-carrierprotein- -> CO2 + 3-Oxohexanoyl-[acp] + ACP  (cytosol)
   Genes: LR134375_1_1189 or LR134375_1_1195

10. (3R)-3-Hydroxyhexanoyl-[acyl-carrier-protein]:NADP+ oxidoreductase, EC 1.1.1.100
   NADP + D-3-Hydroxyhexanoyl-[acp] <-> H+ + NADPH + 3-Oxohexanoyl-[acp]  (cytosol)
   Genes: LR134375_1_1192

11. 3-hydroxyacyl-[acyl-carrier-protein] dehydratase (n-C4:0), EC 4.2.1.59
   (R)-3-Hydroxyacyl-[acyl-carrier protein] <-> H2O + But-2-enoyl-[acyl-carrier protein]  (cytosol)

12. (3R)-3-Hydroxybutanoyl-[acyl-carrier-protein] hydro-lyase, EC 4.2.1.59
   D-3-Hydroxyhexanoyl-[acp] <-> H2O + (2E)-Hexenoyl-[acp]  (cytosol)

13. Hexanoyl-[acyl-carrier protein]:malonyl-CoA C-acyltransferase(decarboxylating, oxoacyl- and enoyl-reducing), EC 1.3.1.9
   H+ + NADH + (2E)-Hexenoyl-[acp] -> NAD + Hexanoyl-ACP  (cytosol)
   Genes: LR134375_1_1194 or LR134375_1_1201

14. hexanoyl-[acyl-carrier protein]:malonyl-[acyl-carrier-protein] C-acyltransferase (decarboxylating), EC 2.3.1.179, 2.3.1.41
   H+ + Hexanoyl-ACP + Malonyl-acyl-carrierprotein- -> CO2 + 3-oxooctanoyl-acp + ACP  (cytosol)
   Genes: LR134375_1_1189 or LR134375_1_1195

15. (3R)-3-Hydroxyoctanoyl-[acyl-carrier-protein]:NADP+ oxidoreductase, EC 1.1.1.100
   NADP + (R)-3-Hydroxyoctanoyl-[acyl-carrier protein] <-> H+ + NADPH + 3-oxooctanoyl-acp  (cytosol)
   Genes: LR134375_1_1192

16. (3R)-3-Hydroxypalmitoyl-[acyl-carrier-protein] hydro-lyase, EC 4.2.1.59
   R-3-hydroxypalmitoyl-acyl-carrierprotein- <-> H2O + (2E)-Hexadecenoyl-[acp]  (cytosol)

17. Hexadecanoyl-[acyl-carrier protein]:malonyl-CoA C-acyltransferase(decarboxylating, oxoacyl- and enoyl-reducing), EC 1.3.1.9
   H+ + NADH + (2E)-Hexadecenoyl-[acp] -> NAD + hexadecanoyl-acp  (cytosol)
   Genes: LR134375_1_1194 or LR134375_1_1201

18. trans hexadecenoyl-[acp] reductase, EC 1.3.1.9
   H+ + NADH + (2E)-Hexadecenoyl-[acp] -> NAD + Palmitoyl-ACP  (cytosol)
   Genes: LR134375_1_1194 or LR134375_1_1201

19. 3-oxoacyl-[acyl-carrier-protein] synthase (n-C18:0), EC 2.3.1.179, 2.3.1.41
   H+ + Malonyl-acyl-carrierprotein- + Palmitoyl-ACP -> CO2 + ACP + 3-Oxooctadecanoyl-[acyl-carrier protein]  (cytosol)
   Genes: LR134375_1_1189

20. 3-oxoacyl-[acyl-carrier-protein] reductase (n-C18:0), EC 1.1.1.100
   H+ + NADPH + 3-Oxooctadecanoyl-[acyl-carrier protein] <-> NADP + R-3-Hydroxyoctadecanoyl-acyl-carrierprotein-  (cytosol)
   Genes: LR134375_1_1192

21. 3-hydroxyacyl-[acyl-carrier-protein] dehydratase (n-C18:0), EC 4.2.1.59
   R-3-Hydroxyoctadecanoyl-acyl-carrierprotein- -> H2O + trans-octadec-2-enoyl-[acyl-carrier protein]  (cytosol)

22. (3R)-3-Hydroxybutanoyl-[acyl-carrier-protein] hydro-lyase, EC 4.2.1.59
   (R)-3-Hydroxyoctanoyl-[acyl-carrier protein] -> H2O + (2E)-Octenoyl-[acp]  (cytosol)

23. Octanoyl-[acyl-carrier protein]:malonyl-CoA C-acyltransferase(decarboxylating, oxoacyl- and enoyl-reducing), EC 1.3.1.9
   H+ + NADH + (2E)-Octenoyl-[acp] -> NAD + Octanoyl-ACP  (cytosol)
   Genes: LR134375_1_1194 or LR134375_1_1201

24. Octanoyl-[acyl-carrier protein]:malonyl-[acyl-carrier-protein] C-acyltransferase (decarboxylating), EC 2.3.1.179, 2.3.1.41
   H+ + Octanoyl-ACP + Malonyl-acyl-carrierprotein- -> CO2 + 3-oxodecanoyl-acp + ACP  (cytosol)
   Genes: LR134375_1_1189 or LR134375_1_1195

25. (3R)-3-Hydroxydecanoyl-[acyl-carrier-protein]:NADP+ oxidoreductase, EC 1.1.1.100
   H+ + NADPH + 3-oxodecanoyl-acp -> NADP + (R)-3-Hydroxydecanoyl-[acyl-carrier protein]  (cytosol)
   Genes: LR134375_1_1192

26. (3R)-3-Hydroxybutanoyl-[acyl-carrier-protein] hydro-lyase, EC 4.2.1.59
   (R)-3-Hydroxydecanoyl-[acyl-carrier protein] <-> H2O + (2E)-Decenoyl-[acp]  (cytosol)

27. Decanoyl-[acyl-carrier protein]:malonyl-CoA C-acyltransferase(decarboxylating, oxoacyl- and enoyl-reducing), EC 1.3.1.9
   H+ + NADH + (2E)-Decenoyl-[acp] -> NAD + Decanoyl-ACP  (cytosol)
   Genes: LR134375_1_1194 or LR134375_1_1201

28. Decanoyl-[acyl-carrier protein]:malonyl-[acyl-carrier-protein] C-acyltransferase (decarboxylating), EC 2.3.1.179, 2.3.1.41
   H+ + Decanoyl-ACP + Malonyl-acyl-carrierprotein- -> CO2 + 3-oxododecanoyl-acp + ACP  (cytosol)
   Genes: LR134375_1_1189 or LR134375_1_1195

29. (3R)-3-Hydroxydodecanoyl-[acyl-carrier-protein]:NADP+ oxidoreductase, EC 1.1.1.100
   NADP + D-3-Hydroxydodecanoyl-[acp] <-> H+ + NADPH + 3-oxododecanoyl-acp  (cytosol)
   Genes: LR134375_1_1192

30. (3R)-3-Hydroxypalmitoyl-[acyl-carrier-protein] hydro-lyase, EC 4.2.1.59
   HMA <-> H2O + (2E)-Tetradecenoyl-[acp]  (cytosol)

31. Tetradecanoyl-[acyl-carrier protein]:malonyl-CoA C-acyltransferase(decarboxylating, oxoacyl- and enoyl-reducing), EC 1.3.1.9
   H+ + NADH + (2E)-Tetradecenoyl-[acp] -> NAD + Myristoyl-ACP  (cytosol)
   Genes: LR134375_1_1194 or LR134375_1_1201

32. Tetradecanoyl-[acyl-carrier protein]:malonyl-[acyl-carrier-protein] C-acyltransferase (decarboxylating), EC 2.3.1.179, 2.3.1.41
   H+ + Myristoyl-ACP + Malonyl-acyl-carrierprotein- -> CO2 + 3-oxohexadecanoyl-acp + ACP  (cytosol)
   Genes: LR134375_1_1189 or LR134375_1_1195

33. (3R)-3-Hydroxypalmitoyl-[acyl-carrier-protein]:NADP+ oxidoreductase, EC 1.1.1.100
   NADP + R-3-hydroxypalmitoyl-acyl-carrierprotein- <-> H+ + NADPH + 3-oxohexadecanoyl-acp  (cytosol)
   Genes: LR134375_1_1192

34. 4-methyl-3-oxo-hexanoyl-ACP:NADP+ oxidoreductase, EC 1.1.1.100
   H+ + NADPH + 4-methyl-3-oxo-hexanoyl-ACP <-> NADP + 4-methyl-3-hydroxy-hexanoyl-ACP  (cytosol)
   Genes: LR134375_1_1192

35. 6-methyl-3-oxo-octanoyl-ACP:NADP+ oxidoreductase, EC 1.1.1.100
   H+ + NADPH + 6-methyl-3-oxo-octanoyl-ACP <-> NADP + 6-methyl-3-hydroxy-octanoyl-ACP  (cytosol)
   Genes: LR134375_1_1192

36. 8-methyl-3-oxo-decanoyl-ACP:NADP+ oxidoreductase, EC 1.1.1.100
   H+ + NADPH + 8-methyl-3-oxo-decanoyl-ACP <-> NADP + 8-methyl-3-hydroxy-decanoyl-ACP  (cytosol)
   Genes: LR134375_1_1192

37. 10-methyl-3-oxo-dodecanoyl-ACP:NADP+ oxidoreductase, EC 1.1.1.100
   H+ + NADPH + 10-methyl-3-oxo-dodecanoyl-ACP <-> NADP + 10-methyl-3-hydroxy-dodecanoyl-ACP  (cytosol)
   Genes: LR134375_1_1192

38. 12-methyl-3-oxo-tetra-decanoyl-ACP:NADP+ oxidoreductase, EC 1.1.1.100
   H+ + NADPH + 12-methyl-3-oxo-tetra-decanoyl-ACP <-> NADP + 12-methyl-3-hydroxy-tetra-decanoyl-ACP  (cytosol)
   Genes: LR134375_1_1192

39. 14-methyl-3-oxo-hexa-decanoyl-ACP:NADP+ oxidoreductase, EC 1.1.1.100
   H+ + NADPH + 14-methyl-3-oxo-hexa-decanoyl-ACP <-> NADP + 14-methyl-3-hydroxy-hexa-decanoyl-ACP  (cytosol)
   Genes: LR134375_1_1192

40. 5-methyl-3-oxo-hexanoyl-ACP:NADP+ oxidoreductase, EC 1.1.1.100
   H+ + NADPH + 5-methyl-3-oxo-hexanoyl-ACP <-> NADP + 5-methyl-3-hydroxy-hexanoyl-ACP  (cytosol)
   Genes: LR134375_1_1192

41. 7-methyl-3-oxo-octanoyl-ACP:NADP+ oxidoreductase, EC 1.1.1.100
   H+ + NADPH + 7-methyl-3-oxo-octanoyl-ACP <-> NADP + 7-methyl-3-hydroxy-octanoyl-ACP  (cytosol)
   Genes: LR134375_1_1192

42. 9-methyl-3-oxo-decanoyl-ACP:NADP+ oxidoreductase, EC 1.1.1.100
   H+ + NADPH + 9-methyl-3-oxo-decanoyl-ACP <-> NADP + 9-methyl-3-hydroxy-decanoyl-ACP  (cytosol)
   Genes: LR134375_1_1192

43. 11-methyl-3-oxo-dodecanoyl-ACP:NADP+ oxidoreductase, EC 1.1.1.100
   H+ + NADPH + 11-methyl-3-oxo-dodecanoyl-ACP <-> NADP + 11-methyl-3-hydroxy-dodecanoyl-ACP  (cytosol)
   Genes: LR134375_1_1192

44. 13-methyl-3-oxo-tetra-decanoyl-ACP:NADP+ oxidoreductase, EC 1.1.1.100
   H+ + NADPH + 13-methyl-3-oxo-tetra-decanoyl-ACP <-> NADP + 13-methyl-3-hydroxy-tetra-decanoyl-ACP  (cytosol)
   Genes: LR134375_1_1192

45. 15-methyl-3-oxo-hexa-decanoyl-ACP:NADP+ oxidoreductase, EC 1.1.1.100
   H+ + NADPH + 15-methyl-3-oxo-hexa-decanoyl-ACP <-> NADP + 15-methyl-3-hydroxy-hexa-decanoyl-ACP  (cytosol)
   Genes: LR134375_1_1192

46. 4-methyl-3-oxo-pentanoyl-ACP:NADP+ oxidoreductase, EC 1.1.1.100
   H+ + NADPH + 4-methyl-3-oxo-pentanoyl-ACP <-> NADP + 4-methyl-3-hydroxy-pentanoyl-ACP  (cytosol)
   Genes: LR134375_1_1192

47. 6-methyl-3-oxo-heptanoyl-ACP:NADP+ oxidoreductase, EC 1.1.1.100
   H+ + NADPH + 6-methyl-3-oxo-heptanoyl-ACP <-> NADP + 6-methyl-3-hydroxy-heptanoyl-ACP  (cytosol)
   Genes: LR134375_1_1192

48. 8-methyl-3-oxo-nonanoyl-ACP:NADP+ oxidoreductase, EC 1.1.1.100
   H+ + NADPH + 8-methyl-3-oxo-nonanoyl-ACP <-> NADP + 8-methyl-3-hydroxy-nonanoyl-ACP  (cytosol)
   Genes: LR134375_1_1192

49. 10-methyl-3-oxo-undecanoyl-ACP:NADP+ oxidoreductase, EC 1.1.1.100
   H+ + NADPH + 10-methyl-3-oxo-undecanoyl-ACP <-> NADP + 10-methyl-3-hydroxy-undecanoyl-ACP  (cytosol)
   Genes: LR134375_1_1192

50. 12-methyl-3-oxo-tridecanoyl-ACP:NADP+ oxidoreductase, EC 1.1.1.100
   H+ + NADPH + 12-methyl-3-oxo-tridecanoyl-ACP <-> NADP + 12-methyl-3-hydroxy-tridecanoyl-ACP  (cytosol)
   Genes: LR134375_1_1192

51. 14-methyl-3-oxo-pentadecanoyl-ACP:NADP+ oxidoreductase, EC 1.1.1.100
   H+ + NADPH + 14-methyl-3-oxo-pentadecanoyl-ACP <-> NADP + 14-methyl-3-hydroxy-pentadecanoyl-ACP  (cytosol)
   Genes: LR134375_1_1192

52. 3-Hydroxyoctodecanoyl-ACP:NADP+ oxidoreductase, EC 1.1.1.100
   H+ + NADPH + 3-Oxooctodecanoyl-ACP <-> NADP + 3-Hydroxyoctodecanoyl-ACP  (cytosol)
   Genes: LR134375_1_1192

53. acyl-[acyl-carrier-protein]:NAD+ oxidoreductase, EC 1.3.1.9
   H+ + NADH + trans-2,3-Dehydroacyl-[acyl-carrier protein] -> NAD + Acyl-[acyl-carrier protein]  (cytosol)
   Genes: LR134375_1_1194 or LR134375_1_1201

54. (3R)-3-Hydroxypalmitoyl-[acyl-carrier protein] hydro-lyase, EC 4.2.1.59
   R-3-hydroxypalmitoyl-acyl-carrierprotein- <-> H2O + 2-Hexadecenoyl-[acyl-carrier protein]  (cytosol)

55. rxn07579, EC 1.3.1.9
   H+ + NADH + (2E)-Octadecenoyl-[acp] -> NAD + Stearoyl-[acyl-carrier protein]  (cytosol)
   Genes: LR134375_1_1194 or LR134375_1_1201

56. 3-oxoacyl-[acyl-carrier-protein] synthase (n-C12:1), EC 2.3.1.179, 2.3.1.41
   H+ + Malonyl-acyl-carrierprotein- + cis-dec-3-enoyl-[acyl-carrier protein] -> CO2 + ACP + 3-oxo-cis-dodec-5-enoyl-[acyl-carrier protein]  (cytosol)
   Genes: LR134375_1_1189

57. 3-oxoacyl-[acyl-carrier-protein] reductase (n-C12:1), EC 1.1.1.100
   H+ + NADPH + 3-oxo-cis-dodec-5-enoyl-[acyl-carrier protein] <-> NADP + (R)-3-hydroxy-cis-dodec-5-enoyl-[acyl-carrier protein]  (cytosol)
   Genes: LR134375_1_1192

58. 3-hydroxyacyl-[acyl-carrier-protein] dehydratase (n-C12:1), EC 4.2.1.59
   (R)-3-hydroxy-cis-dodec-5-enoyl-[acyl-carrier protein] -> H2O + trans-3-cis-5-dodecenoyl-[acyl-carrier protein]  (cytosol)

59. enoyl-[acyl-carrier-protein] reductase (NADH) (n-C12:1), EC 1.3.1.9
   H+ + NADH + trans-3-cis-5-dodecenoyl-[acyl-carrier protein] <-> NAD + cis-dodec-5-enoyl-[acyl-carrier protein]  (cytosol)
   Genes: LR134375_1_1194 or LR134375_1_1201

60. 3-oxoacyl-[acyl-carrier-protein] synthase (n-C14:1), EC 2.3.1.179, 2.3.1.41
   H+ + Malonyl-acyl-carrierprotein- + cis-dodec-5-enoyl-[acyl-carrier protein] -> CO2 + ACP + 3-oxo-cis-myristol-7-eoyl-[acyl-carrier protein]  (cytosol)
   Genes: LR134375_1_1189

61. 3-oxoacyl-[acyl-carrier-protein] reductase (n-C14:1), EC 1.1.1.100
   H+ + NADPH + 3-oxo-cis-myristol-7-eoyl-[acyl-carrier protein] <-> NADP + (R)-3-hydroxy-cis-myristol-7-eoyl-[acyl-carrier protein]  (cytosol)
   Genes: LR134375_1_1192

62. 3-hydroxyacyl-[acyl-carrier-protein] dehydratase (n-C14:1), EC 4.2.1.59
   (R)-3-hydroxy-cis-myristol-7-eoyl-[acyl-carrier protein] -> H2O + trans-3-cis-7-myristoleoyl-[acyl-carrier protein]  (cytosol)

63. enoyl-[acyl-carrier-protein] reductase (NADH) (n-C14:1), EC 1.3.1.9
   H+ + NADH + trans-3-cis-7-myristoleoyl-[acyl-carrier protein] <-> NAD + Tetradecenoyl-ACP  (cytosol)
   Genes: LR134375_1_1194 or LR134375_1_1201

64. 3-oxoacyl-[acyl-carrier-protein] synthase (n-C16:1), EC 2.3.1.179, 2.3.1.41
   H+ + Malonyl-acyl-carrierprotein- + Tetradecenoyl-ACP -> CO2 + ACP + 3-oxo-cis-palm-9-eoyl-[acyl-carrier protein]  (cytosol)
   Genes: LR134375_1_1189

65. 3-oxoacyl-[acyl-carrier-protein] reductase (n-C16:1), EC 1.1.1.100
   H+ + NADPH + 3-oxo-cis-palm-9-eoyl-[acyl-carrier protein] <-> NADP + (R)-3-hydroxy-cis-palm-9-eoyl-[acyl-carrier protein]  (cytosol)
   Genes: LR134375_1_1192

66. 3-hydroxyacyl-[acyl-carrier-protein] dehydratase (n-C16:1), EC 4.2.1.59
   (R)-3-hydroxy-cis-palm-9-eoyl-[acyl-carrier protein] -> H2O + trans-3-cis-9-palmitoleoyl-[acyl-carrier protein]  (cytosol)

67. enoyl-[acyl-carrier-protein] reductase (NADH) (n-C16:1), EC 1.3.1.9
   H+ + NADH + trans-3-cis-9-palmitoleoyl-[acyl-carrier protein] <-> NAD + Hexadecenoyl-ACP  (cytosol)
   Genes: LR134375_1_1194 or LR134375_1_1201

68. 3-oxoacyl-[acyl-carrier-protein] synthase (n-C18:1), EC 2.3.1.179, 2.3.1.41
   H+ + Malonyl-acyl-carrierprotein- + Hexadecenoyl-ACP -> CO2 + ACP + 3-oxo-cis-vacc-11-enoyl-[acyl-carrier protein]  (cytosol)
   Genes: LR134375_1_1189

69. 3-oxoacyl-[acyl-carrier-protein] reductase (n-C18:1), EC 1.1.1.100
   H+ + NADPH + 3-oxo-cis-vacc-11-enoyl-[acyl-carrier protein] <-> NADP + (R)-3-hydroxy-cis-vacc-11-enoyl-[acyl-carrier protein]  (cytosol)
   Genes: LR134375_1_1192

70. 3-hydroxyacyl-[acyl-carrier-protein] dehydratase (n-C18:1), EC 4.2.1.59
   (R)-3-hydroxy-cis-vacc-11-enoyl-[acyl-carrier protein] -> H2O + trans-3-cis-11-vacceoyl-[acyl-carrier protein]  (cytosol)

71. enoyl-[acyl-carrier-protein] reductase (NADH) (n-C18:1), EC 1.3.1.9
   H+ + NADH + trans-3-cis-11-vacceoyl-[acyl-carrier protein] <-> NAD + Octadecenoyl-ACP  (cytosol)
   Genes: LR134375_1_1194 or LR134375_1_1201

72. beta-ketoacyl-ACP synthase (2), EC 2.3.1.180
   H+ + Acetyl-CoA + Malonyl-acyl-carrierprotein- -> CO2 + CoA + Acetoacetyl-ACP  (cytosol)
   Genes: LR134375_1_1195

73. b-ketoacyl synthetase (Iso-C14:0), EC 2.3.1.179, 2.3.1.41
   12 H+ + 8 NADPH + 4 Malonyl-acyl-carrierprotein- + Iso-C6:0 ACP -> 4 H2O + 4 CO2 + 8 NADP + 4 ACP + Iso-C14:0 ACP  (cytosol)
   Genes: LR134375_1_1189

74. b-ketoacyl synthetase (Iso-C15:0), EC 2.3.1.179, 2.3.1.41
   12 H+ + 8 NADPH + 4 Malonyl-acyl-carrierprotein- + Iso-C7:0 ACP -> 4 H2O + 4 CO2 + 8 NADP + 4 ACP + iso-C15:0 ACP  (cytosol)
   Genes: LR134375_1_1189

75. b-ketoacyl synthetase (C15:0), EC 2.3.1.179, 2.3.1.41
   15 H+ + 10 NADPH + 5 Malonyl-acyl-carrierprotein- + Fatty Acid (n-C5:0 ACP) -> 5 H2O + 5 CO2 + 10 NADP + 5 ACP + pentadecanoyl-ACP (n-C15:0ACP)  (cytosol)
   Genes: LR134375_1_1189

76. b-ketoacyl synthetase (Iso-C16:0), EC 2.3.1.179, 2.3.1.41
   15 H+ + 10 NADPH + 5 Malonyl-acyl-carrierprotein- + Iso-C6:0 ACP -> 5 H2O + 5 CO2 + 10 NADP + 5 ACP + Iso-C16:0 ACP  (cytosol)
   Genes: LR134375_1_1189

77. b-ketoacyl synthetase (C17:0), EC 2.3.1.179, 2.3.1.41
   18 H+ + 12 NADPH + 6 Malonyl-acyl-carrierprotein- + Fatty Acid (n-C5:0 ACP) -> 6 H2O + 6 CO2 + 12 NADP + 6 ACP + heptadecanoyl-ACP (n-C17:0ACP)  (cytosol)
   Genes: LR134375_1_1189

Subsystem: streptorubin B biosynthesis